bin_038 (David-Lee86/min-com-choc): glycolysis III (from glucose)
Organism: an organism or community that the file does not name
11 reactions and 12 genes.

reaction | equation | compartment | EC | gene rule | PMID
3PGAREARR-RXN: 2-Phospho-D-glycerate 2,3-phosphomutase | 2-phospho-D-glycerate <-> 3-phospho-D-glycerate | cytosol | - | - | -
PHOSGLYPHOS-RXN: ATP:3-phospho-D-glycerate 1-phosphotransferase | 3-phospho-D-glycerate + ATP <-> 3-phospho-D-glyceroyl phosphate + ADP | cytosol | - | - | -
GAPOXNPHOSPHN-RXN: D-Glyceraldehyde-3-phosphate:NAD+ oxidoreductase(phosphorylating) | D-glyceraldehyde 3-phosphate + phosphate + NAD+ <-> H+ + 3-phospho-D-glyceroyl phosphate + NADH | cytosol | - | bin_038_contig11_146243_147241_- | -
RXN-15513: 2-Phospho-D-glycerate 2,3-phosphomutase | 2-phospho-D-glycerate <-> 3-phospho-D-glycerate | cytosol | - | - | -
2PGADEHYDRAT-RXN: 2-Phospho-D-glycerate hydro-lyase | 2-phospho-D-glycerate <-> phosphoenolpyruvate + H2O | cytosol | - | (bin_038_contig24_20597_21130_-) or (bin_038_contig24_19828_20565_-) | -
PEPDEPHOS-RXN: ATP:pyruvate O2-phosphotransferase | H+ + phosphoenolpyruvate + ADP -> pyruvate + ATP | cytosol | - | (bin_038_contig11_95124_95600_-) or (bin_038_contig11_94156_95100_-) | -
PGLUCISOM-RXN: beta-D-Glucose 6-phosphate ketol-isomerase | α-D-glucose 6-phosphate <-> β-D-fructofuranose 6-phosphate | cytosol | - | bin_038_contig41_29481_30833_- | -
6PFRUCTPHOS-RXN: 6-phosphofructokinase | ATP + β-D-fructofuranose 6-phosphate -> H+ + ADP + β-D-fructofuranose 1,6-bisphosphate | cytosol | - | bin_038_contig6_2078287_2080677_- | -
F16ALDOLASE-RXN: 1,6-Diphosphofructose aldolase | β-D-fructofuranose 1,6-bisphosphate <-> glycerone phosphate + D-glyceraldehyde 3-phosphate | cytosol | - | - | -
TRIOSEPISOMERIZATION-RXN: D-Glyceraldehyde-3-phosphate ketol-isomerase | D-glyceraldehyde 3-phosphate <-> glycerone phosphate | cytosol | - | - | -
GLUCOKIN-RXN: ATP:D-glucose 6-phosphotransferase | D-glucopyranose + ATP -> D-glucopyranose 6-phosphate + ADP + H+ | cytosol | - | (bin_038_contig25_17769_18221_-) or (bin_038_contig6_173605_173892_-) or (bin_038_contig25_18218_18730_-) or (bin_038_contig6_174049_174471_-) or (bin_038_contig6_173006_173605_-) | -

Genes: bin_038_contig11_146243_147241_-, bin_038_contig24_20597_21130_-, bin_038_contig24_19828_20565_-, bin_038_contig6_2078287_2080677_-, bin_038_contig41_29481_30833_-, bin_038_contig25_17769_18221_-, bin_038_contig6_173605_173892_-, bin_038_contig25_18218_18730_-, bin_038_contig6_174049_174471_-, bin_038_contig6_173006_173605_-, bin_038_contig11_95124_95600_-, bin_038_contig11_94156_95100_-